One subsystem of Model Exported from COBRA Toolbox (hongzhonglu/yeast_GEM_multi_omics_analysis), a genome-scale metabolic model of Saccharomyces cerevisiae S288C: 30 reactions and 9 genes.

reaction | equation | compartment | EC | gene rule | PMID
4PP-IP5 depyrophosphorylation to IP6 | 4-diphospho-1D-myo-inositol pentakisphosphate + H2O => H+ + myo-inositol hexakisphosphate + phosphate | cytoplasm | - | VIP1 [YLR410W] or DDP1 [YOR163W] | -
5-diphosphoinositol-1,2,3,4,6-pentakisphosphate diphosphohydrolase | 5-diphospho-1D-myo-inositol pentakisphosphate + H2O => H+ + myo-inositol hexakisphosphate + phosphate | cytoplasm | - | DDP1 [YOR163W] | -
6PP-IP5 depyrophosphorylation to IP6 | 6-diphospho-1D-myo-inositol pentakisphosphate + H2O => H+ + myo-inositol hexakisphosphate + phosphate | cytoplasm | - | VIP1 [YLR410W] or DDP1 [YOR163W] | -
diphosphoinositol-1,3,4,6-tetrakisphosphate diphosphohydrolase | 5,6-bis(diphospho)-1D-myo-inositol tetrakisphosphate + 3 H2O => 3 H+ + myo-inositol 1,3,4,5,6-pentakisphosphate + 3 phosphate | cytoplasm | - | DDP1 [YOR163W] | -
myo-inositol-1-phosphate synthase | D-glucose 6-phosphate => 1D-myo-inositol 1-phosphate | cytoplasm | - | INO1 [YJL153C] | -
myo-inositol 1-phosphatase | 1D-myo-inositol 1-phosphate + H2O => myo-inositol + phosphate | cytoplasm | - | INM2 [YDR287W] or INM1 [YHR046C] | -
PI synthase (1-16:0, 2-16:1), ER membrane | CDP-diacylglycerol (1-16:0, 2-16:1) + myo-inositol => 2 H+ + CMP + 1-phosphatidyl-1D-myo-inositol (1-16:0, 2-16:1) | cytoplasm | - | PIS1 [YPR113W] | -
PI synthase (1-16:1, 2-16:1), ER membrane | CDP-diacylglycerol (1-16:1, 2-16:1) + myo-inositol => 2 H+ + CMP + 1-phosphatidyl-1D-myo-inositol (1-16:1, 2-16:1) | cytoplasm | - | PIS1 [YPR113W] | -
PI synthase (1-18:0, 2-16:1), ER membrane | CDP-diacylglycerol (1-18:0, 2-16:1) + myo-inositol => 2 H+ + CMP + 1-phosphatidyl-1D-myo-inositol (1-18:0, 2-16:1) | cytoplasm | - | PIS1 [YPR113W] | -
PI synthase (1-18:1, 2-16:1), ER membrane | CDP-diacylglycerol (1-18:1, 2-16:1) + myo-inositol => 2 H+ + CMP + 1-phosphatidyl-1D-myo-inositol (1-18:1, 2-16:1) | cytoplasm | - | PIS1 [YPR113W] | -
PI synthase (1-16:0, 2-18:1), ER membrane | CDP-diacylglycerol (1-16:0, 2-18:1) + myo-inositol => 2 H+ + CMP + 1-phosphatidyl-1D-myo-inositol (1-16:0, 2-18:1) | cytoplasm | - | PIS1 [YPR113W] | -
PI synthase (1-16:1, 2-18:1), ER membrane | CDP-diacylglycerol (1-16:1, 2-18:1) + myo-inositol => 2 H+ + CMP + 1-phosphatidyl-1D-myo-inositol (1-16:1, 2-18:1) | cytoplasm | - | PIS1 [YPR113W] | -
PI synthase (1-18:0, 2-18:1), ER membrane | CDP-diacylglycerol (1-18:0, 2-18:1) + myo-inositol => 2 H+ + CMP + 1-phosphatidyl-1D-myo-inositol (1-18:0, 2-18:1) | cytoplasm | - | PIS1 [YPR113W] | -
PI synthase (1-18:1, 2-18:1), ER membrane | CDP-diacylglycerol (1-18:1, 2-18:1) + myo-inositol => 2 H+ + CMP + 1-phosphatidyl-1D-myo-inositol (1-18:1, 2-18:1) | cytoplasm | - | PIS1 [YPR113W] | -
phosphatidylinositol 4-kinase (1-16:0, 2-16:1), cell envelope | H+ + ATP + 1-phosphatidyl-1D-myo-inositol (1-16:0, 2-16:1) => ADP + 1-phosphatidyl-1D-myo-inositol 4-phosphate (1-16:0, 2-16:1) | cytoplasm | - | LSB6 [YJL100W] or STT4 [YLR305C] | -
phosphatidylinositol 4-kinase (1-16:1, 2-16:1), cell envelope | H+ + ATP + 1-phosphatidyl-1D-myo-inositol (1-16:1, 2-16:1) => ADP + 1-phosphatidyl-1D-myo-inositol 4-phosphate (1-16:1, 2-16:1) | cytoplasm | - | LSB6 [YJL100W] or STT4 [YLR305C] | -
phosphatidylinositol 4-kinase (1-18:0, 2-16:1), cell envelope | H+ + ATP + 1-phosphatidyl-1D-myo-inositol (1-18:0, 2-16:1) => ADP + 1-phosphatidyl-1D-myo-inositol 4-phosphate (1-18:0, 2-16:1) | cytoplasm | - | LSB6 [YJL100W] or STT4 [YLR305C] | -
phosphatidylinositol 4-kinase (1-18:1, 2-16:1), cell envelope | H+ + ATP + 1-phosphatidyl-1D-myo-inositol (1-18:1, 2-16:1) => ADP + 1-phosphatidyl-1D-myo-inositol 4-phosphate (1-18:1, 2-16:1) | cytoplasm | - | LSB6 [YJL100W] or STT4 [YLR305C] | -
phosphatidylinositol 4-kinase (1-16:0, 2-18:1), cell envelope | H+ + ATP + 1-phosphatidyl-1D-myo-inositol (1-16:0, 2-18:1) => ADP + 1-phosphatidyl-1D-myo-inositol 4-phosphate (1-16:0, 2-18:1) | cytoplasm | - | LSB6 [YJL100W] or STT4 [YLR305C] | -
phosphatidylinositol 4-kinase (1-16:1, 2-18:1), cell envelope | H+ + ATP + 1-phosphatidyl-1D-myo-inositol (1-16:1, 2-18:1) => ADP + 1-phosphatidyl-1D-myo-inositol 4-phosphate (1-16:1, 2-18:1) | cytoplasm | - | LSB6 [YJL100W] or STT4 [YLR305C] | -
phosphatidylinositol 4-kinase (1-18:0, 2-18:1), cell envelope | H+ + ATP + 1-phosphatidyl-1D-myo-inositol (1-18:0, 2-18:1) => ADP + 1-phosphatidyl-1D-myo-inositol 4-phosphate (1-18:0, 2-18:1) | cytoplasm | - | LSB6 [YJL100W] or STT4 [YLR305C] | -
phosphatidylinositol 4-kinase (1-18:1, 2-18:1), cell envelope | H+ + ATP + 1-phosphatidyl-1D-myo-inositol (1-18:1, 2-18:1) => ADP + 1-phosphatidyl-1D-myo-inositol 4-phosphate (1-18:1, 2-18:1) | cytoplasm | - | LSB6 [YJL100W] or STT4 [YLR305C] | -
PI 3-P 5-kinase (1-16:0, 2-16:1), vacuolar membrane | H+ + ATP + 1-phosphatidyl-1D-myo-inositol 3-phosphate (1-16:0, 2-16:1) => ADP + 1-phosphatidyl-1D-myo-inositol 3,5-bisphosphate (1-16:0, 2-16:1) | cytoplasm | - | FAB1 [YFR019W] | -
PI 3-P 5-kinase (1-16:1, 2-16:1), vacuolar membrane | H+ + ATP + 1-phosphatidyl-1D-myo-inositol 3-phosphate (1-16:1, 2-16:1) => ADP + 1-phosphatidyl-1D-myo-inositol 3,5-bisphosphate (1-16:1, 2-16:1) | cytoplasm | - | FAB1 [YFR019W] | -
PI 3-P 5-kinase (1-18:0, 2-16:1), vacuolar membrane | H+ + ATP + 1-phosphatidyl-1D-myo-inositol 3-phosphate (1-18:0, 2-16:1) => ADP + 1-phosphatidyl-1D-myo-inositol 3,5-bisphosphate (1-18:0, 2-16:1) | cytoplasm | - | FAB1 [YFR019W] | -
PI 3-P 5-kinase (1-18:1, 2-16:1), vacuolar membrane | H+ + ATP + 1-phosphatidyl-1D-myo-inositol 3-phosphate (1-18:1, 2-16:1) => ADP + 1-phosphatidyl-1D-myo-inositol 3,5-bisphosphate (1-18:1, 2-16:1) | cytoplasm | - | FAB1 [YFR019W] | -
PI 3-P 5-kinase (1-16:0, 2-18:1), vacuolar membrane | H+ + ATP + 1-phosphatidyl-1D-myo-inositol 3-phosphate (1-16:0, 2-18:1) => ADP + 1-phosphatidyl-1D-myo-inositol 3,5-bisphosphate (1-16:0, 2-18:1) | cytoplasm | - | FAB1 [YFR019W] | -
PI 3-P 5-kinase (1-16:1, 2-18:1), vacuolar membrane | H+ + ATP + 1-phosphatidyl-1D-myo-inositol 3-phosphate (1-16:1, 2-18:1) => ADP + 1-phosphatidyl-1D-myo-inositol 3,5-bisphosphate (1-16:1, 2-18:1) | cytoplasm | - | FAB1 [YFR019W] | -
PI 3-P 5-kinase (1-18:0, 2-18:1), vacuolar membrane | H+ + ATP + 1-phosphatidyl-1D-myo-inositol 3-phosphate (1-18:0, 2-18:1) => ADP + 1-phosphatidyl-1D-myo-inositol 3,5-bisphosphate (1-18:0, 2-18:1) | cytoplasm | - | FAB1 [YFR019W] | -
PI 3-P 5-kinase (1-18:1, 2-18:1), vacuolar membrane | H+ + ATP + 1-phosphatidyl-1D-myo-inositol 3-phosphate (1-18:1, 2-18:1) => ADP + 1-phosphatidyl-1D-myo-inositol 3,5-bisphosphate (1-18:1, 2-18:1) | cytoplasm | - | FAB1 [YFR019W] | -

Subsystem: Inositol phosphate metabolism